AGORA2 Lactobacillus paracasei subsp paracasei 8700 2: genome-scale metabolic model of Lactobacillus paracasei subsp paracasei 8700 2 (version 2.01)
AGORA2 reconstructs the metabolism of human-associated microbes: drafts from KBase/ModelSEED refined with the DEMETER pipeline (Heinken et al. 2023, PMID 36658342).

The model has 1093 reactions, 994 metabolites and 822 genes. Metabolites by compartment: cytoplasm 843, extracellular 151.
Reactions are grouped by the subsystem they have in other AGORA2 strains.

Subsystems (reactions, genes):
- Transport, extracellular: 167, 191
- Exchange/demand reaction: 162, 119
- Glycerophospholipid metabolism: 102, 19
- Fatty acid synthesis: 89, 9
- Nucleotide interconversion: 62, 30
- Cell wall biosynthesis: 47, 22
- Glycolysis/gluconeogenesis: 31, 47
- Pyrimidine synthesis: 23, 17
- Pentose phosphate pathway: 21, 29
- Peptide metabolism: 18, 4
- Starch and sucrose metabolism: 18, 14
- Valine, leucine, and isoleucine metabolism: 17, 9
- Pyruvate metabolism: 17, 26
- Methionine and cysteine metabolism: 15, 17
- Folate metabolism: 14, 9
- Glycine, serine, alanine, and threonine metabolism: 14, 11
- Histidine metabolism: 12, 14
- Purine synthesis: 11, 12
- Aminosugar metabolism: 11, 13
- Inositol phosphate metabolism: 10, 8
- Alanine and aspartate metabolism: 10, 15
- Glyoxylate and dicarboxylate metabolism: 10, 6
- Thiamine metabolism: 10, 12
- Lysine metabolism: 9, 14
- Galactose metabolism: 9, 10
- Fatty acid oxidation: 9, 5
- CoA synthesis: 9, 7
- Arginine and proline metabolism: 9, 15
- Purine catabolism: 8, 6
- Tryptophan metabolism: 8, 10
- Fructose and mannose metabolism: 8, 15
- NAD metabolism: 8, 7
- Respiration: 7, 15
- Glutamate metabolism: 7, 6
- Vitamin B6 metabolism: 6, 5
- Pentose and glucuronate interconversions: 6, 9
- Citric acid cycle: 6, 8
- Pyrimidine catabolism: 6, 4
- Plant polysaccharide degradation: 6, 8
- Butanoate metabolism: 5, 4
- Ubiquinone and other terpenoid-quinone biosynthesis: 5, 6
- Terpenoid backbone biosynthesis: 5, 4
- Squalene and cholesterol synthesis: 5, 5
- Vitamin B2 metabolism: 5, 5
- Vitamin B12 metabolism: 4, 3
- Nucleotide salvage pathway: 4, 4
- Drug metabolism: 4, 2
- Cholesterol metabolism: 4, 4
- Tetrahydrobiopterin metabolism: 3, 1
- Phenylalanine metabolism: 3, 9
- Propanoate metabolism: 3, 4
- Benzoate degradation: 2, 2
- Aminobenzoate degradation: 2, 0
- Reactions with no subsystem: 2, 0
- Methane metabolism: 2, 2
- Glutathione metabolism: 2, 5
- Biotin metabolism: 2, 3
- Heme synthesis: 2, 2
- Urea cycle: 2, 1
- ROS detoxification: 2, 3
- Ascorbate and aldarate metabolism: 1, 1
- tRNA Charging: 1, 1
- Lipopolysaccharide biosynthesis: 1, 1
- Miscellaneous: 1, 0
- Selenoamino acid metabolism: 1, 1
- Biosynthesis of siderophore group nonribosomal peptides: 1, 1
- Unassigned: 1, 3
- Oxidative phosphorylation: 1, 1
- Lipoate metabolism: 1, 2
- Nucleotide sugar metabolism: 1, 1
- Others: 1, 1
- Sulfur metabolism: 1, 2
- Tyrosine metabolism: 1, 7

Biomass reaction biomass525: 0.0078094 acyl carrier protein + 0.092476 Peptidoglycan polymer (n subunits) + 0.50006 L-alanine + 0.0078094 S-Adenosyl-L-methionine + 0.28827 L-arginine + 0.23468 L-asparagine + 0.23468 L-aspartate + 40.1701 ATP + 0.0078094 calcium(2+) + 0.0078094 Chloride + 0.0078094 Coenzyme A + 0.0078094 Co2+ + 0.12988 CTP + 0.0078094 Cu2+ + 0.08898 L-cysteine + 0.011747 dATP + 0.011747 dCTP + 0.011747 dGTP + DNA replication + 0.011747 dTTP + 0.0078094 Flavin adenine dinucleotide oxidized + 0.0078094 Fe2+ + 0.0078094 Fe3+ + 0.25601 L-glutamine + 0.25601 L-glutamate + 0.5958 Glycine + 0.001806 glycerol teichoic acid (n=45), linked, unsubstituted + 0.001806 glycerol teichoic acid (n=45), linked, D-ala substituted + 0.001806 glycerol teichoic acid (n=45), linked, glucose substituted + 0.2091 GTP + 34.7965 Water + 0.092623 L-histidine + 0.28255 L-isoleucine + 0.0078094 potassium + 0.43866 L-leucine + 0.33355 L-lysine + 0.14934 L-methionine + 0.0078094 magnesium + 0.0078094 Mn2+ + 0.0078094 Nicotinamide adenine dinucleotide + 0.0078094 Nicotinamide adenine dinucleotide phosphate + 0.18056 L-phenylalanine + 0.21543 L-proline + Protein biosynthesis + 0.0078094 Pyridoxal 5-phosphate + 0.0078094 Riboflavin + RNA transcription + 0.2097 L-serine + 0.0078094 sulfate + 0.001885 minor teichoic acid (acetylgalactosamine glucose phosphate, n=30) + 0.001806 teichuronic acid (GlcA + GalNac, 45 repeating unit) + 0.24665 L-threonine + 0.055157 L-tryptophan + 0.13425 L-tyrosine + 0.092476 Undecaprenyl diphosphate + 0.001806 UDP-D-glucuronate + 0.14027 UTP + 0.4116 L-valine + 0.0078094 Zinc => 0.092476 Peptidoglycan polymer (n-1 subunits) + 40 ADP + 0.0078094 apoprotein + Produced biomass + 40 proton + 39.9922 hydrogenphosphate + 0.6024 Diphosphate